One subsystem of Prevotella_sp._TF2-5_[PrespTF25_FD]-draft (thh32/MiMiC2), a genome-scale metabolic model of Prevotella sp.: 9 reactions and 7 genes.

1. Phosphoenolpyruvate:UDP-N-acetyl-D-glucosamine 1-carboxyvinyl-transferase, EC 2.5.1.7
   UDP-N-acetylglucosamine + Phosphoenolpyruvate => Phosphate + UDP-N-acetylglucosamine enolpyruvate  (cytosol)
   Genes: scaffold00014_64551_65861
   KEGG R00660; MetaNetX MNXR105032

2. UDP-N-acetylmuramate:NADP+ oxidoreductase, EC 1.3.1.98, 1.1.1.158
   H+ + NADH + UDP-N-acetylglucosamine enolpyruvate => NAD + UDP-MurNAc  (cytosol)
   Genes: scaffold00006_135684_134713
   MetaNetX MNXR108012

3. UDP-N-acetylmuramate:L-alanine ligase (ADP-forming), EC 6.3.2.8
   ATP + L-Alanine + UDP-MurNAc => H+ + ADP + Phosphate + UDP-N-acetylmuramoyl-L-alanine  (cytosol)
   Genes: scaffold00001_527704_529071
   MetaNetX MNXR105039

4. UDP-N-acetylmuramoyl-L-alanine:D-glutamate ligase(ADP-forming), EC 6.3.2.9
   ATP + D-Glutamate + UDP-N-acetylmuramoyl-L-alanine => H+ + ADP + Phosphate + UDP-N-acetylmuramoyl-L-alanyl-D-glutamate  (cytosol)
   Genes: scaffold00001_524028_525278
   KEGG R02783; MetaNetX MNXR105038

5. UDP-N-acetylmuramoyl-L-alanyl-D-glutamate:(L)-meso-2,6-diaminoheptanedioate gamma-ligase (ADP-forming), EC 6.3.2.13
   ATP + meso-2,6-Diaminopimelate + UDP-N-acetylmuramoyl-L-alanyl-D-glutamate => H+ + ADP + Phosphate + UDP-N-acetylmuramoyl-L-alanyl-D-gamma-glutamyl-meso-2-6-diaminopimelate  (cytosol)
   Genes: scaffold00001_521185_522624
   KEGG R02788; MetaNetX MNXR107722

6. UDP-N-acetylmuramate:NADP+ oxidoreductase, EC 1.3.1.98, 1.1.1.158
   H+ + NADPH + UDP-N-acetylglucosamine enolpyruvate => NADP + UDP-MurNAc  (cytosol)
   Genes: scaffold00006_135684_134713
   MetaNetX MNXR105041

7. D-AlanineD-Alanine ligase (ADP-forming), EC 6.3.2.4
   ATP + 2 D-Alanine => H+ + ADP + Phosphate + Ala-Ala  (cytosol)
   Genes: scaffold00001_330277_329312
   KEGG R01150; MetaNetX MNXR95678

8. UDP-N-acetyl-D-glucosamine:undecaprenyl-diphospho-N-acetylmuramoyl-L-alanyl-gamma-D-glutamyl-meso-2,6-diaminopimeloyl-D-alanyl-D-alanine 4-beta-N-acetylglucosaminlytransferase, EC 2.4.1.227
   UDP-N-acetylglucosamine + Undecaprenyl-diphospho-N-acetylmuramoyl-L-alanyl-D-glutamyl-meso-2-6-diaminopimeloyl-D-alanyl-D-alanine <=> UDP + Undecaprenyl-diphospho-N-acetylmuramoyl--N-acetylglucosamine-L-ala-D-glu-meso-2-6-diaminopimeloyl-D-ala-D-ala  (cytosol)
   Genes: scaffold00001_526644_527660

9. UDP-N-acetyl-D-glucosamine:N-acetyl-alpha-D-muramyl(oyl-L-Ala-gamma-D-Glu-L-Lys-D-Ala-D-Ala)-diphosphoundecaprenol 4-beta-N-acetylglucosaminlytransferase, EC 2.4.1.227
   UDP-N-acetylglucosamine + MurAc(oyl-L-Ala-D-gamma-Glu-L-Lys-D-Ala-D-Ala)-diphospho- undecaprenol <=> UDP + Undecaprenyl-diphospho-N-acetylmuramoyl-(N-acetylglucosamine)-L-alanyl-gamma-D-glutamyl-L-lysyl-D-alanyl-D-alanine  (cytosol)
   Genes: scaffold00001_526644_527660
   KEGG R05662, R06173; MetaNetX MNXR105036

Subsystem: PEPTIDOGLYCANSYN-PWY2